RNA degradation - Enterobacteriaceae bacterium bta3-1
KEGG pathway ebb03018
Organism: Enterobacteriaceae bacterium bta3-1 (Prokaryotes > Bacteria > Enterobacteria > unclassified Enterobacteriaceae)
Genes are placed on KEGG's reference pathway by orthology. The organism may not use every step.
Only part of this genome's gene assignments is listed here.
Class: Genetic Information Processing > Folding, sorting and degradation

[Genes]
* F652_3497: 6-phosphofructokinase [K00850; EC 2.7.1.11]
* F652_2114: Polyphosphate kinase [K00937; EC 2.7.4.1]
* F652_3929: Polyribonucleotide nucleotidyltransferase [K00962; EC 2.7.7.8]
* F652_2532: Poly(A) polymerase [K00970; EC 2.7.7.19]
* F652_232: Enolase [K01689; EC 4.2.1.11]
* F652_3551: Transcription termination factor Rho [K03628]
* recQ (F652_3583): ATP-dependent DNA helicase RecQ [K03654; EC 5.6.2.4]
* F652_3866: RNA-binding protein Hfq [K03666]
* rhlB (F652_3549): ATP-dependent RNA helicase RhlB [K03732; EC 5.6.2.7]
* dnaK (F652_2668): Chaperone protein DnaK [K04043]
* croEL (F652_3816): Heat shock protein 60 family chaperone GroEL [K04077; EC 5.6.1.7]
* F652_3931: Cold-shock DEAD-box protein A [K05592; EC 5.6.2.7]
* F652_1646: Ribonuclease E [K08300; EC 3.1.26.12]
* F652_4229: Adenosine (5')-pentaphospho-(5'')-adenosine pyrophosphohydrolase [K08311; EC 3.6.1.-]
* rhlE (F652_1823): ATP-dependent RNA helicase RhlE [K11927; EC 5.6.2.7]
* F652_3873: 3'-to-5' exoribonuclease RNase R [K12573; EC 3.1.13.1]
